Inorganic Ion Transport and Metabolism in an organism or community that the file does not name
Subsystem of SRR9205618.asm1 (Gibbons-Lab/2021_microbiome_course_data), a genome-scale metabolic model of an organism or community that the file does not name. It holds 51 reactions and 35 genes.
The model file names no subsystems; reactions are grouped by the subsystem or pathway that their identifiers have in BiGG, VMH, KEGG or MetaCyc, so a group may be only a fragment of its pathway.

1. Calcium / sodium antiporter (1:1)
   Calcium [cytosol] + Sodium [periplasm] <=> Calcium [periplasm] + Sodium [cytosol]
   Genes: k141_0_168

2. Iron (II) transport via ABC system (periplasm)
   ATP [cytosol] + Fe2+ [periplasm] + H2O [cytosol] => ADP [cytosol] + Fe2+ [cytosol] + H+ [cytosol] + Phosphate [cytosol]
   Genes: k141_33_44 or (k141_40_354 and k141_64_142)

3. Ferroxidase, EC 1.16.3.1
   4 Fe2+ + 4 H+ + O2 => 4 Iron (Fe3+) + 2 H2O  (cytosol)
   Genes: k141_40_119

4. Iron (II) transport in via proton symport (periplasm)
   Fe2+ [periplasm] + H+ [periplasm] => Fe2+ [cytosol] + H+ [cytosol]
   Genes: k141_21_31

5. Iron (+2) transport in via permease (no H+)
   Fe2+ [periplasm] => Fe2+ [cytosol]
   Genes: k141_0_169

6. Iron transport from ferric-dicitrate via ABC system (periplasm)
   ATP [cytosol] + Fe(III)dicitrate [periplasm] + H2O [cytosol] => ADP [cytosol] + 2 Citrate [cytosol] + Iron (Fe3+) [cytosol] + H+ [cytosol] + Phosphate [cytosol]
   Genes: k141_58_298 or (k141_40_354 and k141_40_355)

7. Fe-enterobactin transport via ABC system (periplasm), EC 3.6.3.34
   ATP [cytosol] + Fe-enterobactin [periplasm] + H2O [cytosol] => ADP [cytosol] + Fe-enterobactin [cytosol] + H+ [cytosol] + Phosphate [cytosol]
   Genes: k141_40_354 and k141_40_355

8. Fe-enterobactin reduction (Fe(III)-unloading)
   2 Fe-enterobactin + Reduced FMN => 2 Enterochelin + 2 Fe2+ + FMN C17H19N4O9P + 2 H+  (cytosol)

9. Enterochelin transport (secretion periplasm)
   Enterochelin [periplasm] + H+ [periplasm] => Enterochelin [extracellular space] + H+ [cytosol]

10. Ferroxidase, EC 1.16.3.1
   4 Fe2+ + 4 H+ + O2 => 4 Iron (Fe3+) + 2 H2O  (periplasm)

11. Iron (III) transport via ABC system (periplasm to cytoplasm), EC 3.6.3.30
   ATP [cytosol] + Iron (Fe3+) [periplasm] + H2O [cytosol] => ADP [cytosol] + Iron (Fe3+) [cytosol] + H+ [cytosol] + Phosphate [cytosol]
   Genes: k141_64_46 or (k141_58_298 and k141_64_46)

12. Mercury (Hg+2) ABC transporter (periplasm)
   ATP [cytosol] + H2O [cytosol] + Mercury charged 2 [cytosol] => ADP [cytosol] + H+ [cytosol] + Mercury charged 2 [periplasm] + Phosphate [cytosol]
   Genes: k141_40_198 or k141_40_93

13. Magnesium (+2) transport in via diffusion
   Magnesium [periplasm] => Magnesium [cytosol]
   Genes: k141_31_105

14. Magnesium (Mg+2) ABC transporter (ubtake, periplasm), EC 3.6.3.2
   ATP [cytosol] + H2O [cytosol] + Magnesium [periplasm] => ADP [cytosol] + H+ [cytosol] + Magnesium [cytosol] + Phosphate [cytosol]
   Genes: k141_0_12 or k141_11_86

15. Nitrious oxide transport (diffusion)
   Nitrous oxide [periplasm] <=> Nitrous oxide [cytosol]
   Genes: none (spontaneous)

16. Sodium proton antiporter (H:NA is 2) (periplasm)
   2 H+ [periplasm] + Sodium [cytosol] => 2 H+ [cytosol] + Sodium [periplasm]
   Genes: k141_0_46

17. Sodium transport out via proton antiport (cytoplasm to periplasm)
   H+ [periplasm] + Sodium [cytosol] => H+ [cytosol] + Sodium [periplasm]
   Genes: k141_0_83 or k141_32_19

18. Ammonia reversible transport (periplasm)
   Ammonium [periplasm] <=> Ammonium [cytosol]
   Genes: none (spontaneous)

19. O2 transport via diffusion (periplasm)
   O2 [periplasm] <=> O2 [cytosol]
   Genes: none (spontaneous)

20. Phosphate reversible transport via symport (periplasm)
   H+ [periplasm] + Phosphate [periplasm] => H+ [cytosol] + Phosphate [cytosol]

21. Salmochelin S4 Fe III transport via ABC system periplasm
   ATP [cytosol] + H2O [cytosol] + Salmochelin-S4-Fe-III [periplasm] => ADP [cytosol] + H+ [cytosol] + Phosphate [cytosol] + Salmochelin-S4-Fe-III [cytosol]
   Genes: k141_40_354 and k141_40_355

22. Salmochelin S4 Fe III reduction Fe III unloading
   FADH2 + 2 Salmochelin-S4-Fe-III => FAD + 2 Fe2+ + 4 H+ + 2 Salmochelin-S4  (cytosol)

23. Salmochelin S4 transport secretion periplasm
   H+ [periplasm] + Salmochelin-S4 [periplasm] => H+ [cytosol] + Salmochelin-S4 [extracellular space]

24. Sulfate transport in via proton symport (periplasm to cytoplasm)
   H+ [periplasm] + Sulfate [periplasm] => H+ [cytosol] + Sulfate [cytosol]
   Genes: k141_32_6

25. Sulfate transport via ABC system (periplasm), EC 3.6.3.25
   ATP [cytosol] + H2O [cytosol] + Sulfate [periplasm] => ADP [cytosol] + H+ [cytosol] + Phosphate [cytosol] + Sulfate [cytosol]
   Genes: k141_36_202 or k141_40_493

26. Thiosulfate transport via ABC system (periplasm), EC 3.6.3.25
   ATP [cytosol] + H2O [cytosol] + Thiosulfate [periplasm] => ADP [cytosol] + H+ [cytosol] + Phosphate [cytosol] + Thiosulfate [cytosol]
   Genes: k141_36_202 or k141_40_493

27. Cadmium (Cd+2) ABC transporter (periplasm), EC 3.6.3.3, 3.6.3.46
   ATP [cytosol] + Cadmium [cytosol] + H2O [cytosol] => ADP [cytosol] + Cadmium [periplasm] + H+ [cytosol] + Phosphate [cytosol]
   Genes: k141_40_198 or k141_40_93

28. Cadmium (+2) transport in via permease (no H+)
   Cadmium [periplasm] => Cadmium [cytosol]
   Genes: k141_0_169

29. Cadmium (Cd+2) transport out via proton antiport (periplasm)
   Cadmium [cytosol] + H+ [periplasm] => Cadmium [periplasm] + H+ [cytosol]
   Genes: k141_40_34

30. Chloride transport out via proton antiport (2:1) (periplasm)
   2 Chloride [cytosol] + H+ [periplasm] => 2 Chloride [periplasm] + H+ [cytosol]
   Genes: k141_38_1

31. Chloride ion transport in via diffusion (periplasm)
   Chloride [periplasm] => Chloride [cytosol]
   Genes: k141_38_1

32. Cobalt (Co+2) ABC transporter (periplasm)
   ATP [cytosol] + Co2+ [cytosol] + H2O [cytosol] => ADP [cytosol] + Co2+ [periplasm] + H+ [cytosol] + Phosphate [cytosol]
   Genes: k141_38_70 or k141_40_198 or k141_40_93

33. Cobalt transport in via permease (no H+)
   Co2+ [periplasm] => Co2+ [cytosol]
   Genes: k141_0_169 or k141_31_105

34. Cobalt (Co+2) transport out via proton antiport (periplasm)
   Co2+ [cytosol] + H+ [periplasm] => Co2+ [periplasm] + H+ [cytosol]
   Genes: k141_40_34

35. Cobalt II transport via ABC system periplasm I
   ATP [cytosol] + Co2+ [periplasm] + H2O [cytosol] => ADP [cytosol] + Co2+ [cytosol] + H+ [cytosol] + Phosphate [cytosol]
   Genes: k141_38_70 or k141_40_88

36. Copper (Cu+2) ABC transporter (periplasm), EC 3.6.3.4
   ATP [cytosol] + Copper [cytosol] + H2O [cytosol] => ADP [cytosol] + Copper [periplasm] + H+ [cytosol] + Phosphate [cytosol]
   Genes: k141_40_198 or k141_40_93

37. Copper transport in via permease (no H+)
   Copper [periplasm] => Copper [cytosol]
   Genes: k141_0_169

38. Potassium ABC transporter (periplasm), EC 3.6.3.10, 3.6.3.12
   ATP [cytosol] + H2O [cytosol] + Potassium [periplasm] => ADP [cytosol] + H+ [cytosol] + Potassium [cytosol] + Phosphate [cytosol]
   Genes: (k141_40_197 and k141_40_198) or (k141_40_197 and k141_40_198 and k141_40_199) or (k141_40_197 and k141_40_198 and k141_40_201)

39. Potassium transport out via proton antiport (periplasm)
   H+ [periplasm] + Potassium [cytosol] => H+ [cytosol] + Potassium [periplasm]
   Genes: k141_40_463 or k141_44_14

40. Potassium transport in via proton symport (periplasm)
   H+ [periplasm] + Potassium [periplasm] => H+ [cytosol] + Potassium [cytosol]
   Genes: k141_11_36 or k141_64_137 or (k141_11_36 and k141_64_137)

41. Manganese (Mn+2) transport out via proton antiport (periplasm)
   H+ [periplasm] + Manganese [cytosol] => H+ [cytosol] + Manganese [periplasm]
   Genes: k141_40_34

42. Manganese transport in via permease (no H+)
   Manganese [periplasm] => Manganese [cytosol]
   Genes: k141_0_169

43. Manganese Mn2 transport via ABC system periplasm, EC 3.6.3.35
   ATP [cytosol] + H2O [cytosol] + Manganese [periplasm] => ADP [cytosol] + H+ [cytosol] + Manganese [cytosol] + Phosphate [cytosol]
   Genes: k141_36_79 or k141_64_202 or (k141_40_354 and k141_64_142) or (k141_64_142 and k141_64_202)

44. Nickle (Ni+2) ABC transporter (periplasm), EC 3.6.3.24
   ATP [cytosol] + H2O [cytosol] + Nickel [cytosol] => ADP [cytosol] + H+ [cytosol] + Nickel [periplasm] + Phosphate [cytosol]
   Genes: k141_40_198 or k141_40_93

45. Nickel (+2) transport in via permease (no H+)
   Nickel [periplasm] => Nickel [cytosol]
   Genes: k141_31_105

46. Nickle (Ni+2) transport out via proton antiport (periplasm)
   H+ [periplasm] + Nickel [cytosol] => H+ [cytosol] + Nickel [periplasm]
   Genes: k141_40_34

47. Nickel transport via ABC system (uptake, periplasm), EC 3.6.3.24
   ATP [cytosol] + H2O [cytosol] + Nickel [periplasm] => ADP [cytosol] + H+ [cytosol] + Nickel [cytosol] + Phosphate [cytosol]
   Genes: k141_38_70 or k141_39_2

48. Zinc (Zn+2) ABC transporter, efflux (periplasm), EC 3.6.3.5
   ATP [cytosol] + H2O [cytosol] + Zinc [cytosol] => ADP [cytosol] + H+ [cytosol] + Phosphate [cytosol] + Zinc [periplasm]
   Genes: k141_40_198 or k141_40_93

49. Zinc transport in via permease (no H+)
   Zinc [periplasm] => Zinc [cytosol]
   Genes: k141_0_169

50. Zinc (Zn+2) transport out via proton antiport (periplasm)
   H+ [periplasm] + Zinc [cytosol] => H+ [cytosol] + Zinc [periplasm]
   Genes: k141_40_34

51. Zinc (Zn+2) transport via ABC system (periplasm), EC 3.6.3.5
   ATP [cytosol] + H2O [cytosol] + Zinc [periplasm] => ADP [cytosol] + H+ [cytosol] + Phosphate [cytosol] + Zinc [cytosol]
   Genes: k141_36_79 or k141_64_202 or (k141_64_142 and k141_64_202)